N-acetyl-D-galactosamine degradation in an organism or community that the file does not name
Subsystem of filtered-Reactions.tbl (DriesClose/Validation-PaRMMoSaHN), a genome-scale metabolic model of an organism or community that the file does not name. It holds 3 reactions and 2 genes.

1. D-tagatose 1,6-bisphosphate D-glyceraldehyde-3-phosphate-lyase (glycerone-phosphate-forming) (rxn00787_c0), EC 4.1.2.40
   D-Tagatose 1,6-biphosphate <-> Glycerone-phosphate + Glyceraldehyde3-phosphate  (cytosol)
   Genes: MAHDIM_11065
   KEGG R01069; MetaNetX MNXR104798

2. N-Acetyl-D-glucosamine-6-phosphate amidohydrolase (rxn01484_c0), EC 3.5.1.25, 3.5.1.80
   H2O + N-Acetyl-D-glucosamine 6-phosphate -> Acetate + D-Glucosamine phosphate  (cytosol)
   Genes: MAHDIM_07595
   KEGG R02059; MetaNetX MNXR95528

3. N-Acetyl-D-galactosamine 6-phosphate amidohydrolase (rxn03504_c0), EC 3.5.1.25, 3.5.1.80
   H2O + N-Acetyl-D-galactosamine 6-phosphate <-> Acetate + D-Galactosamine 6-phosphate  (cytosol)
   Genes: MAHDIM_07595
   KEGG R05168; MetaNetX MNXR109369

Genes: MAHDIM_11065, MAHDIM_07595